Glycine, serine and threonine metabolism - Lacticaseibacillus paracasei LC2W
KEGG pathway lce00260
Organism: Lacticaseibacillus paracasei LC2W (Prokaryotes > Bacteria > Bacilli > Lacticaseibacillus)
The steps and any description are KEGG's general ones. This genome's genes are matched to them by orthology.
Class: Metabolism > Amino acid metabolism

Threonine biosynthesis, aspartate => homoserine => threonine (module M00018, complete in this genome)
1) L-Aspartate => 4-Phospho-L-aspartate. ATP + L-Aspartate <=> ADP + 4-Phospho-L-aspartate (R00480, EC 2.7.2.4). Catalysed by aspartate kinase: LC2W_0090, LC2W_2302.
2) 4-Phospho-L-aspartate => L-Aspartate 4-semialdehyde. L-Aspartate 4-semialdehyde + Orthophosphate + NADP+ <=> 4-Phospho-L-aspartate + NADPH + H+ (R02291, EC 1.2.1.11). Catalysed by aspartate-semialdehyde dehydrogenase: asd (LC2W_0092).
3) L-Aspartate 4-semialdehyde <=> L-Homoserine. L-Homoserine + NAD+ <=> L-Aspartate 4-semialdehyde + NADH + H+ (R01773, EC 1.1.1.3). Catalysed by homoserine dehydrogenase: thrA (LC2W_2301). Alternatively: L-Homoserine + NADP+ <=> L-Aspartate 4-semialdehyde + NADPH + H+ (R01775, EC 1.1.1.3). Catalysed by homoserine dehydrogenase: thrA.
4) L-Homoserine => O-Phospho-L-homoserine. ATP + L-Homoserine <=> ADP + O-Phospho-L-homoserine (R01771, EC 2.7.1.39). Catalysed by homoserine kinase: LC2W_2299.
5) O-Phospho-L-homoserine => L-Threonine. O-Phospho-L-homoserine + H2O <=> L-Threonine + Orthophosphate (R01466, EC 4.2.3.1). Catalysed by threonine synthase: LC2W_2300.

Further reactions
Glycine <=> L-Serine. 5,10-Methylenetetrahydrofolate + Glycine + H2O <=> Tetrahydrofolate + L-Serine (R00945, EC 2.1.2.1). Catalysed by glycine hydroxymethyltransferase: glyA (LC2W_1325).
L-Serine => Pyruvate. L-Serine <=> Pyruvate + Ammonia (R00220, EC 4.3.1.17, 4.3.1.19). Catalysed by L-serine dehydratase: sdaAB (LC2W_1365), LC2W_1366; threonine dehydratase: LC2W_2330.
Dihydrolipoylprotein => Lipoylprotein. Dihydrolipoylprotein + NAD+ <=> Lipoylprotein + NADH + H+ (R03815, EC 1.8.1.4). Catalysed by dihydrolipoyl dehydrogenase: LC2W_1481, LC2W_1616.
L-Threonine => 2-Oxobutanoate. L-Threonine <=> 2-Oxobutanoate + Ammonia (R00996, EC 4.3.1.19). Catalysed by threonine dehydratase: LC2W_2330.
L-Serine => L-Tryptophan. L-Serine + Indoleglycerol phosphate <=> L-Tryptophan + D-Glyceraldehyde 3-phosphate + H2O (R02722, EC 4.2.1.20). Catalysed by tryptophan synthase alpha chain: LC2W_0062; tryptophan synthase beta chain: LC2W_0063.
2-Phospho-D-glycerate <=> 3-Phospho-D-glycerate (R01518, EC 5.4.2.11). Catalysed by 2,3-bisphosphoglycerate-dependent phosphoglycerate mutase: LC2W_1876, LC2W_2283, LC2W_2506.

Modules complete in this genome
Threonine biosynthesis, aspartate => homoserine => threonine (M00018)
